Pyrimidine catabolism in an organism or community that the file does not name
Subsystem of 1018_or_mb1_mdr_rdr_dp_mb2_lib_bz_fix (JorgeAEP/JorgeEspejel_MasterThesis), a genome-scale metabolic model of an organism or community that the file does not name. It holds 4 reactions and 2 genes.
The model file names no subsystems; reactions are grouped by the subsystem or pathway that their identifiers have in BiGG, VMH, KEGG or MetaCyc, so a group may be only a fragment of its pathway.

1. Dihydropyrimidinase (dihydrothymine), EC 3.5.2.2
   5,6-Dihydrothymine + H2O → 3-Ureidoisobutyrate + H+  (cytosol)
   Genes: ALHEKM_04281

2. Dihydrouracil dehydrogenase (NADP), EC 1.3.1.2
   5,6-dihydrouracil + NADP+ ⇌ H+ + NADPH + Uracil  (cytosol)

3. Dihydrothymin dehydrogenase (NADP), EC 1.3.1.2
   5,6-Dihydrothymine + NADP+ ⇌ H+ + NADPH + Thymine  (cytosol)

4. B-ureidopropionase, EC 3.5.1.6
   N-Carbamoyl-beta-alanine + H2O + 2 H+ → Beta-Alanine + CO2 + Ammonium  (cytosol)
   Genes: ALHEKM_05568

Genes: ALHEKM_04281, ALHEKM_05568